Metabolic pathways - Klebsiella pneumoniae KCTC 2242 (part 7 of 10)
KEGG pathway kpo01100
Organism: Klebsiella pneumoniae KCTC 2242 (Prokaryotes > Bacteria > Enterobacteria > Klebsiella)
Derived from the reference map by orthology, which does not show that the pathway is active here.
Only part of this genome's gene assignments is listed here.

## Further reactions
  2,5-Dichloro-4-oxohex-2-enedioate <=> 2,5-Dichloro-carboxymethylenebut-2-en-4-olide. 2,5-Dichloro-carboxymethylenebut-2-en-4-olide + H2O <=> 2,5-Dichloro-4-oxohex-2-enedioate (R06835, EC 3.1.1.45). Catalysed by carboxymethylenebutenolidase: KPN2242_24630.
  Fumarate <=> L-Aspartate. L-Aspartate <=> Fumarate + Ammonia (R00490, EC 4.3.1.1). Catalysed by aspartate ammonia-lyase: aspA (KPN2242_00705).
  L-Glutamate <=> L-Glutamine. L-Glutamine + H2O <=> L-Glutamate + Ammonia (R00256, EC 3.5.1.2, 6.3.5.5). Catalysed by glutaminase: KPN2242_11050; carbamoyl-phosphate synthase large subunit: carB; carbamoyl-phosphate synthase small subunit: KPN2242_02630.
  2-Oxoglutaramate <=> 2-Oxoglutarate. 2-Oxoglutaramate + H2O <=> 2-Oxoglutarate + Ammonia (R00269, EC 3.5.1.3). Catalysed by omega-amidase: KPN2242_03585.
  L-Glutamate <=> D-Glutamate (R00260, EC 5.1.1.3). Catalysed by glutamate racemase: KPN2242_24330.
  2-Oxoglutarate <=> L-Glutamate. 2 L-Glutamate + NADP+ <=> L-Glutamine + 2-Oxoglutarate + NADPH + H+ (R00114, EC 1.4.1.13). Catalysed by glutamate synthase (NADPH) large chain: gltB; glutamate synthase (NADPH) small chain: gltD.
  L-Glutamate <=> (S)-1-Pyrroline-5-carboxylate. (S)-1-Pyrroline-5-carboxylate + NAD+ + 2 H2O <=> L-Glutamate + NADH + H+ (R00707, EC 1.2.1.88). Catalysed by RHH-type transcriptional regulator, proline utilization regulon repressor / proline dehydrogenase / delta 1-pyrroline-5-carboxylate dehydrogenase: putA.
  2-Oxoglutarate <=> L-Glutamate. L-Glutamate + NAD+ + H2O <=> 2-Oxoglutarate + Ammonia + NADH + H+ (R00243, EC 1.4.1.3). Catalysed by glutamate dehydrogenase (NAD(P)+): KPN2242_03775, KPN2242_10240.
  2-Hydroxy-3-oxopropanoate <=> 2-Dehydro-3-deoxy-D-glucarate. 2-Hydroxy-3-oxopropanoate + Pyruvate <=> 2-Dehydro-3-deoxy-D-glucarate (R03277, EC 4.1.2.20). Catalysed by 2-dehydro-3-deoxyglucarate aldolase: KPN2242_20835.
  Glyoxylate <=> Glycolate. Glycolate + NADP+ <=> Glyoxylate + NADPH + H+ (R00465, EC 1.1.1.79). Catalysed by glyoxylate/hydroxypyruvate/2-ketogluconate reductase: KPN2242_22600; glyoxylate/hydroxypyruvate reductase: ghrA, KPN2242_17875.
  (4R)-4-Hydroxy-2-oxoglutarate <=> L-erythro-4-Hydroxyglutamate. L-erythro-4-Hydroxyglutamate + 2-Oxoglutarate <=> (4R)-4-Hydroxy-2-oxoglutarate + L-Glutamate (R05052, EC 2.6.1.1). Catalysed by aspartate aminotransferase: KPN2242_03805; aspartate aminotransferase: KPN2242_07845.
  L-erythro-4-Hydroxyglutamate <=> L-1-Pyrroline-3-hydroxy-5-carboxylate. L-1-Pyrroline-3-hydroxy-5-carboxylate + NAD+ + 2 H2O <=> L-erythro-4-Hydroxyglutamate + NADH + H+ (R04444, EC 1.2.1.88). Catalysed by RHH-type transcriptional regulator, proline utilization regulon repressor / proline dehydrogenase / delta 1-pyrroline-5-carboxylate dehydrogenase: putA.
  L-erythro-4-Hydroxyglutamate <=> L-1-Pyrroline-3-hydroxy-5-carboxylate. L-1-Pyrroline-3-hydroxy-5-carboxylate + NADP+ + 2 H2O <=> L-erythro-4-Hydroxyglutamate + NADPH + H+ (R04445, EC 1.2.1.88). Catalysed by RHH-type transcriptional regulator, proline utilization regulon repressor / proline dehydrogenase / delta 1-pyrroline-5-carboxylate dehydrogenase: putA.
  L-erythro-4-Hydroxyglutamate <=> L-4-Hydroxyglutamate semialdehyde. L-erythro-4-Hydroxyglutamate + NADH + H+ <=> L-4-Hydroxyglutamate semialdehyde + NAD+ + H2O (R05051, EC 1.2.1.88). Catalysed by RHH-type transcriptional regulator, proline utilization regulon repressor / proline dehydrogenase / delta 1-pyrroline-5-carboxylate dehydrogenase: putA.
  Glycolaldehyde <=> Glycolate. Glycolaldehyde + NAD+ + H2O <=> Glycolate + NADH + H+ (R01333, EC 1.2.1.21). Catalysed by lactaldehyde dehydrogenase / glycolaldehyde dehydrogenase: KPN2242_10290.
  Pyridoxine <=> Pyridoxine phosphate. ATP + Pyridoxine <=> ADP + Pyridoxine phosphate (R01909, EC 2.7.1.35). Catalysed by pyridoxine kinase: KPN2242_12795, pdxK (KPN2242_16895).
  Glycine <=> L-2-Amino-3-oxobutanoic acid. Acetyl-CoA + Glycine <=> CoA + L-2-Amino-3-oxobutanoic acid (R00371, EC 2.3.1.29). Catalysed by glycine C-acetyltransferase: KPN2242_22870.
  Glycine <=> L-Threonine. L-Threonine <=> Glycine + Acetaldehyde (R00751, EC 4.1.2.48). Catalysed by threonine aldolase: KPN2242_07585.
  L-Threonine <=> L-2-Amino-3-oxobutanoic acid. L-Threonine + NAD+ <=> L-2-Amino-3-oxobutanoic acid + NADH + H+ (R01465, EC 1.1.1.103). Catalysed by threonine 3-dehydrogenase: tdh (KPN2242_22865).
  Ammonia <=> Hydroxylamine. Ammonia + NAD+ + H2O <=> Hydroxylamine + NADH + H+ (R00143, EC 1.7.99.1). Catalysed by hydroxylamine reductase: KPN2242_07605.
  Carbamoyl phosphate + Oxamate <=> Oxalureate. Carbamoyl phosphate + Oxamate <=> Orthophosphate + Oxalureate (R02937, EC 2.1.3.5). Catalysed by oxamate carbamoyltransferase: KPN2242_11730.
  alpha-Aminopropiononitrile <=> Alanine. alpha-Aminopropiononitrile + 2 H2O <=> Alanine + Ammonia (R03542, EC 3.5.5.1). Catalysed by nitrilase: KPN2242_25871.
  gamma-Amino-gamma-cyanobutanoate <=> Glutamate. gamma-Amino-gamma-cyanobutanoate + 2 H2O <=> Glutamate + Ammonia (R01887, EC 3.5.5.1). Catalysed by nitrilase: KPN2242_25871.
  Pyruvate <=> (S)-Lactate. (S)-Lactate + 2 Ferricytochrome c <=> Pyruvate + 2 Ferrocytochrome c + 2 H+ (R00196, EC 1.1.2.3). Catalysed by L-lactate dehydrogenase (cytochrome): KPN2242_13685, lldD (KPN2242_22800).
  Acetate <=> Acetyl adenylate. ATP + Acetate <=> Diphosphate + Acetyl adenylate (R00316, EC 6.2.1.1). Catalysed by acetyl-CoA synthetase: KPN2242_00445.
  Acetyl adenylate <=> Acetyl-CoA. Acetyl adenylate + CoA <=> AMP + Acetyl-CoA (R00236, EC 6.2.1.1). Catalysed by acetyl-CoA synthetase: KPN2242_00445.
  Acetaldehyde <=> Acetate. Acetaldehyde + NADP+ + H2O <=> Acetate + NADPH + H+ (R00711, EC 1.2.1.-). Catalysed by aldehyde dehydrogenase: KPN2242_17925.
  Acetaldehyde <=> Phosphonoacetaldehyde. Phosphonoacetaldehyde + H2O <=> Acetaldehyde + Orthophosphate (R00747, EC 3.11.1.1). Catalysed by phosphonoacetaldehyde hydrolase: KPN2242_23405.
  Methylphosphonate <=> alpha-D-Ribose 1-methylphosphonate 5-triphosphate. ATP + Methylphosphonate <=> alpha-D-Ribose 1-methylphosphonate 5-triphosphate + Adenine (R10185, EC 2.7.8.37). Catalysed by alpha-D-ribose 1-methylphosphonate 5-triphosphate synthase subunit PhnL: KPN2242_00535; alpha-D-ribose 1-methylphosphonate 5-triphosphate synthase subunit PhnI: KPN2242_00550; alpha-D-ribose 1-methylphosphonate 5-triphosphate synthase subunit PhnH: phnH (KPN2242_00555); alpha-D-ribose 1-methylphosphonate 5-triphosphate synthase subunit PhnG: KPN2242_00560.
  alpha-D-Ribose 1-methylphosphonate 5-triphosphate <=> alpha-D-Ribose 1-methylphosphonate 5-phosphate. alpha-D-Ribose 1-methylphosphonate 5-triphosphate + H2O <=> alpha-D-Ribose 1-methylphosphonate 5-phosphate + Diphosphate (R10186, EC 3.6.1.63). Catalysed by alpha-D-ribose 1-methylphosphonate 5-triphosphate diphosphatase: KPN2242_00530.
  alpha-D-Ribose 1-methylphosphonate 5-phosphate <=> alpha-D-Ribose 1,2-cyclic phosphate 5-phosphate. alpha-D-Ribose 1-methylphosphonate 5-phosphate + S-Adenosyl-L-methionine + Reduced acceptor <=> alpha-D-Ribose 1,2-cyclic phosphate 5-phosphate + Methane + L-Methionine + 5'-Deoxyadenosine + Acceptor (R10204, EC 4.7.1.1). Catalysed by alpha-D-ribose 1-methylphosphonate 5-phosphate C-P lyase: KPN2242_00545.
  alpha-D-Ribose 1,2-cyclic phosphate 5-phosphate <=> D-Ribose 1,5-bisphosphate. alpha-D-Ribose 1,2-cyclic phosphate 5-phosphate + H2O <=> D-Ribose 1,5-bisphosphate (R10205, EC 3.1.4.55). Catalysed by phosphoribosyl 1,2-cyclic phosphate phosphodiesterase: phnP (KPN2242_00520).
  D-Ribose 1,5-bisphosphate <=> 5-Phospho-alpha-D-ribose 1-diphosphate. D-Ribose 1,5-bisphosphate + ATP <=> 5-Phospho-alpha-D-ribose 1-diphosphate + ADP (R06836, EC 2.7.4.23). Catalysed by ribose 1,5-bisphosphokinase: KPN2242_00525.
  (S)-Lactate <=> Lactoyl-CoA. Lactoyl-CoA + Propanoate <=> (S)-Lactate + Propanoyl-CoA (R01449, EC 2.8.3.1). Catalysed by propionate CoA-transferase: KPN2242_11385.
  Methylglyoxal <=> Pyruvate. Methylglyoxal + NAD+ + H2O <=> Pyruvate + NADH + H+ (R00203, EC 1.2.1.22). Catalysed by lactaldehyde dehydrogenase / glycolaldehyde dehydrogenase: KPN2242_10290.
  Acetyl phosphate <=> Acetate. Acetyl phosphate + H2O <=> Acetate + Orthophosphate (R00317, EC 3.6.1.7). Catalysed by acylphosphatase: KPN2242_08080.
  Pyruvate <=> Acetyl-CoA. Acetyl-CoA + Formate <=> CoA + Pyruvate (R00212, EC 2.3.1.54). Catalysed by formate C-acetyltransferase: KPN2242_07725, KPN2242_14405.
  Pyruvate <=> (S)-Lactate. (S)-Lactate + NAD+ <=> Pyruvate + NADH + H+ (R00703, EC 1.1.1.27). Catalysed by L-lactate dehydrogenase: KPN2242_11030.
  Pyruvate <=> (R)-Lactate. (R)-Lactate + NAD+ <=> Pyruvate + NADH + H+ (R00704, EC 1.1.1.28). Catalysed by D-lactate dehydrogenase (quinone): KPN2242_15905; D-lactate dehydrogenase: KPN2242_10020.
  Pyruvate <=> L-Cysteine. L-Cysteine + H2O <=> Hydrogen sulfide + Pyruvate + Ammonia (R00782, EC 4.4.1.1, 4.4.1.13). Catalysed by cystathionine gamma-lyase: KPN2242_20140; cysteine-S-conjugate beta-lyase: KPN2242_20220; cysteine-S-conjugate beta-lyase: KPN2242_10340.
  L-Cystine <=> Thiocysteine. L-Cystine + H2O <=> Pyruvate + Ammonia + Thiocysteine (R02408, EC 4.4.1.1, 4.4.1.13). Catalysed by cystathionine gamma-lyase: KPN2242_20140; cysteine-S-conjugate beta-lyase: KPN2242_20220; cysteine-S-conjugate beta-lyase: KPN2242_10340.
  L-Cysteate <=> 3-Sulfopyruvate. L-Cysteate + 2-Oxoglutarate <=> 3-Sulfopyruvate + L-Glutamate (R02433, EC 2.6.1.1). Catalysed by aspartate aminotransferase: KPN2242_03805; aspartate aminotransferase: KPN2242_07845.
  D-Alanine <=> D-Alanyl-D-alanine. ATP + 2 D-Alanine <=> ADP + Orthophosphate + D-Alanyl-D-alanine (R01150, EC 6.3.2.4). Catalysed by D-alanine-D-alanine ligase: ddl (KPN2242_02915).
  Pyruvate <=> Mercaptopyruvate. Mercaptopyruvate + Thioredoxin <=> Hydrogen sulfide + Pyruvate + Thioredoxin disulfide (R03105, EC 2.8.1.2). Catalysed by thiosulfate/3-mercaptopyruvate sulfurtransferase: sseA (KPN2242_17320).
  L-Cysteine <=> D-Cysteine (R00903, EC 5.1.1.10). Catalysed by amino-acid racemase: KPN2242_19225.
  D-Cysteine <=> Pyruvate. D-Cysteine + H2O <=> Hydrogen sulfide + Ammonia + Pyruvate (R01874, EC 4.4.1.15). Catalysed by D-cysteine desulfhydrase: KPN2242_15050.
  Pyruvate <=> Acetate. Pyruvate + Ubiquinone + H2O <=> Acetate + Ubiquinol + CO2 (R03145, EC 1.2.5.1). Catalysed by pyruvate dehydrogenase (quinone): KPN2242_07590.
  3-Sulfinylpyruvate <=> 3-Sulfino-L-alanine. 3-Sulfino-L-alanine + 2-Oxoglutarate <=> 3-Sulfinylpyruvate + L-Glutamate (R02619, EC 2.6.1.1). Catalysed by aspartate aminotransferase: KPN2242_03805; aspartate aminotransferase: KPN2242_07845.
  L-Cysteine + [Enzyme]-cysteine <=> [Enzyme]-S-sulfanylcysteine. [Enzyme]-cysteine + L-Cysteine <=> [Enzyme]-S-sulfanylcysteine + L-Alanine (R07460, EC 2.8.1.7). Catalysed by cysteine desulfurase: KPN2242_17375.
  Taurine <=> Sulfoacetaldehyde. Taurine + 2-Oxoglutarate <=> Sulfoacetaldehyde + L-Glutamate (R01684, EC 2.6.1.55). Catalysed by taurine---2-oxoglutarate transaminase: KPN2242_05725.
  Sulfoacetaldehyde <=> 2-Hydroxyethanesulfonate. Sulfoacetaldehyde + NADPH + H+ <=> 2-Hydroxyethanesulfonate + NADP+ (R02600, EC 1.1.1.313). Catalysed by sulfoacetaldehyde reductase: KPN2242_05720.
  Pyruvate <=> (R)-Lactate. (R)-Lactate + Quinone <=> Pyruvate + Hydroquinone (R11591, EC 1.1.5.12). Catalysed by D-lactate dehydrogenase (quinone): KPN2242_15905.
  Mercaptopyruvate <=> L-Cysteine. L-Cysteine + 2-Oxoglutarate <=> Mercaptopyruvate + Glutamate (R00896, EC 2.6.1.1). Catalysed by aspartate aminotransferase: KPN2242_03805; aspartate aminotransferase: KPN2242_07845.
  Methylglyoxal <=> Hydroxyacetone. Methylglyoxal + NADPH + H+ <=> Hydroxyacetone + NADP+ (R02528, EC 1.1.1.-). Catalysed by NADP-dependent alcohol dehydrogenase: KPN2242_20235.
  Phosphoenolpyruvate <=> Pyruvate. Nucleoside triphosphate + Pyruvate <=> NDP + Phosphoenolpyruvate (R02320, EC 2.7.1.40). Catalysed by pyruvate kinase: KPN2242_13625, KPN2242_14825.
  Oxaloacetate <=> L-Aspartate. L-Aspartate + H2O + Oxygen <=> Oxaloacetate + Ammonia + Hydrogen peroxide (R00357, EC 1.4.3.16). Catalysed by L-aspartate oxidase: KPN2242_17565.
  Oxaloacetate <=> Pyruvate. Oxaloacetate + 2 Sodium cation <=> Pyruvate + CO2 + 2 Sodium cation (R12212, EC 7.2.4.2). Catalysed by oxaloacetate decarboxylase (Na+ extruding) subunit alpha: KPN2242_02580; carboxybiotin decarboxylase: KPN2242_02575.
  L-Threonine <=> L-Threonine O-3-phosphate. L-Threonine + ATP <=> L-Threonine O-3-phosphate + ADP (R06531, EC 2.7.1.177). Catalysed by L-threonine kinase: KPN2242_19065.
  L-Threonine O-3-phosphate <=> D-1-Aminopropan-2-ol O-phosphate. L-Threonine O-3-phosphate <=> D-1-Aminopropan-2-ol O-phosphate + CO2 (R06530, EC 4.1.1.81). Catalysed by threonine-phosphate decarboxylase: KPN2242_19070.
  2-Oxoglutarate <=> Succinyl-CoA. 2-Oxoglutarate + CoA + NAD+ <=> Succinyl-CoA + CO2 + NADH + H+ (R08549, EC 1.2.1.105). Catalysed by 2-oxoglutarate dehydrogenase E1 component: sucA; dihydrolipoyl dehydrogenase: KPN2242_03040, KPN2242_03735; 2-oxoglutarate dehydrogenase E2 component (dihydrolipoamide succinyltransferase): KPN2242_06515.
  D-Glutamate <=> D-Glutamine. D-Glutamine + H2O <=> D-Glutamate + Ammonia (R01579, EC 3.5.1.2). Catalysed by glutaminase: KPN2242_11050.
  L-Glutamine <=> D-Glutamine (R00579, EC 5.1.1.10). Catalysed by amino-acid racemase: KPN2242_19225.
  Succinate semialdehyde <=> 2,4-Dihydroxyhept-2-enedioate. Succinate semialdehyde + Pyruvate <=> 2,4-Dihydroxyhept-2-enedioate (R01647, EC 4.1.2.52). Catalysed by 4-hydroxy-2-oxoheptanedioate aldolase: KPN2242_02050.
  2-Hydroxy-2,4-pentadienoate <=> 2-Hydroxy-6-oxonona-2,4-diene-1,9-dioate. 2-Hydroxy-2,4-pentadienoate + Succinate <=> 2-Hydroxy-6-oxonona-2,4-diene-1,9-dioate + H2O (R02603, EC 3.7.1.14). Catalysed by 2-hydroxy-6-oxonona-2,4-dienedioate hydrolase: KPN2242_13555.
  2-Methylprop-2-enoyl-CoA <=> (S)-3-Hydroxyisobutyryl-CoA. 2-Methylprop-2-enoyl-CoA + H2O <=> (S)-3-Hydroxyisobutyryl-CoA (R04224, EC 4.2.1.17). Catalysed by enoyl-CoA hydratase: KPN2242_10150; 3-hydroxyacyl-CoA dehydrogenase / enoyl-CoA hydratase / 3-hydroxybutyryl-CoA epimerase: fadJ; 3-hydroxyacyl-CoA dehydrogenase / enoyl-CoA hydratase / 3-hydroxybutyryl-CoA epimerase / enoyl-CoA isomerase: fadB.
  (S)-3-Hydroxyisobutyrate <=> (S)-Methylmalonate semialdehyde. (S)-3-Hydroxyisobutyrate + NAD+ <=> (S)-Methylmalonate semialdehyde + NADH + H+ (R05066, EC 1.1.1.31). Catalysed by 3-hydroxyisobutyrate dehydrogenase: KPN2242_11345.
  (S)-Methylmalonate semialdehyde <=> Propanoyl-CoA. (S)-Methylmalonate semialdehyde + CoA + NAD+ <=> Propanoyl-CoA + CO2 + NADH + H+ (R00935, EC 1.2.1.27). Catalysed by malonate-semialdehyde dehydrogenase (acetylating) / methylmalonate-semialdehyde dehydrogenase: KPN2242_01440.
  (S)-Methylmalonate semialdehyde <=> L-3-Aminoisobutanoate. L-3-Aminoisobutanoate + 2-Oxoglutarate <=> (S)-Methylmalonate semialdehyde + L-Glutamate (R04188, EC 2.6.1.22). Catalysed by 4-aminobutyrate aminotransferase / (S)-3-amino-2-methylpropionate transaminase / 5-aminovalerate transaminase: KPN2242_03695.
  (9Z,12Z,15Z)-Octadecatrienoic acid <=> Phosphatidylcholine. Phosphatidylcholine + H2O <=> 1-Acyl-sn-glycero-3-phosphocholine + (9Z,12Z,15Z)-Octadecatrienoic acid (R07859, EC 3.1.1.4). Catalysed by phospholipase A1/A2: KPN2242_24580.
  (9Z,12Z,15Z)-Octadecatrienoic acid <=> Phosphatidylcholine. Phosphatidylcholine + H2O <=> 2-Acyl-sn-glycero-3-phosphocholine + (9Z,12Z,15Z)-Octadecatrienoic acid (R07860, EC 3.1.1.32). Catalysed by phospholipase A1/A2: KPN2242_24580.
  D-Phenylalanine <=> Phenylpyruvate. D-Phenylalanine + H2O + Quinone <=> Phenylpyruvate + Ammonia + Hydroquinone (R01374, EC 1.4.5.1). Catalysed by D-amino-acid dehydrogenase: KPN2242_13835, KPN2242_14505.
  Phenylacetic acid <=> Phenylacetaldehyde. Phenylacetaldehyde + NAD+ + H2O <=> Phenylacetic acid + NADH + H+ (R02536, EC 1.2.1.39). Catalysed by phenylacetaldehyde dehydrogenase: KPN2242_05495, KPN2242_10050.
  L-Phenylalanine <=> N-Acetyl-L-phenylalanine. Acetyl-CoA + L-Phenylalanine <=> CoA + N-Acetyl-L-phenylalanine (R00693, EC 2.3.1.53). Catalysed by L-phenylalanine/L-methionine N-acetyltransferase: KPN2242_22050.
  L-Phenylalanine <=> 2-Phenylacetamide. L-Phenylalanine + Oxygen <=> 2-Phenylacetamide + CO2 (R00698, EC 1.11.1.21). Catalysed by catalase-peroxidase: KPN2242_12000.
  4-Hydroxyphenylacetaldehyde <=> 4-Hydroxyphenylacetate. 4-Hydroxyphenylacetaldehyde + NAD+ + H2O <=> 4-Hydroxyphenylacetate + NADH + H+ (R02695, EC 1.2.1.39). Catalysed by phenylacetaldehyde dehydrogenase: KPN2242_05495, KPN2242_10050.
  4-Hydroxyphenylacetate <=> 3,4-Dihydroxyphenylacetate. 4-Hydroxyphenylacetate + Oxygen + NADH + H+ <=> 3,4-Dihydroxyphenylacetate + NAD+ + H2O (R02698, EC 1.14.14.9). Catalysed by 4-hydroxyphenylacetate 3-monooxygenase: KPN2242_02035; flavin reductase (NADH): hpaC.
  Mandelonitrile <=> Prunasin. Prunasin + H2O <=> Mandelonitrile + D-Glucose (R02558, EC 3.2.1.21). Catalysed by beta-glucosidase: KPN2242_15900.
  Prunasin <=> Amygdalin. Prunasin + D-Glucose <=> Amygdalin + H2O (R02985, EC 3.2.1.21). Catalysed by beta-glucosidase: KPN2242_15900.
  Quercetin <=> Isoquercitrin. Isoquercitrin + H2O <=> Quercetin + beta-D-Glucose (R13065, EC 3.2.1.21). Catalysed by beta-glucosidase: KPN2242_15900.
  4-Coumaryl alcohol <=> p-Hydroxyphenyl lignin (R04007, EC 1.11.1.21). Catalysed by catalase-peroxidase: KPN2242_12000.
  Coniferyl alcohol <=> Guaiacyl lignin (R02596, EC 1.11.1.21). Catalysed by catalase-peroxidase: KPN2242_12000.
  Sinapyl alcohol <=> Syringyl lignin (R03919, EC 1.11.1.21). Catalysed by catalase-peroxidase: KPN2242_12000.
  Itaconate <=> Itaconyl-CoA. ATP + Itaconate + CoA <=> ADP + Orthophosphate + Itaconyl-CoA (R02404, EC 6.2.1.5). Catalysed by succinyl-CoA synthetase alpha subunit: KPN2242_06525; succinyl-CoA synthetase beta subunit: sucC.
  Glycerone phosphate <=> Methylglyoxal. Glycerone phosphate <=> Methylglyoxal + Orthophosphate (R01016, EC 4.2.3.3). Catalysed by methylglyoxal synthase: KPN2242_08010.
  2-Deoxy-5-keto-D-gluconic acid 6-phosphate <=> 2-Deoxy-5-keto-D-gluconic acid. 2-Deoxy-5-keto-D-gluconic acid + ATP <=> 2-Deoxy-5-keto-D-gluconic acid 6-phosphate + ADP (R05661, EC 2.7.1.92). Catalysed by 5-dehydro-2-deoxygluconokinase: KPN2242_01460.
  D-Ribulose 5-phosphate <=> D-Ribulose. ATP + D-Ribulose <=> ADP + D-Ribulose 5-phosphate (R01526, EC 2.7.1.16, 2.7.1.47). Catalysed by L-ribulokinase: KPN2242_02745; D-ribulokinase: KPN2242_15790.
  D-Ribulose <=> Ribitol. Ribitol + NAD+ <=> D-Ribulose + NADH + H+ (R01895, EC 1.1.1.56). Catalysed by ribitol 2-dehydrogenase: KPN2242_15785.
  GTP <=> GMP. GTP + H2O <=> GMP + Diphosphate (R00426, EC 3.6.1.9). Catalysed by nucleoside triphosphate diphosphatase: mazG.
  GTP <=> Guanosine 3'-diphosphate 5'-triphosphate. ATP + GTP <=> AMP + Guanosine 3'-diphosphate 5'-triphosphate (R00429, EC 2.7.6.5). Catalysed by GTP pyrophosphokinase: relA (KPN2242_18645); GTP diphosphokinase / guanosine-3',5'-bis(diphosphate) 3'-diphosphatase: KPN2242_23060.
  Guanosine 3'-diphosphate 5'-triphosphate <=> Guanosine 3',5'-bis(diphosphate). Guanosine 3'-diphosphate 5'-triphosphate + H2O <=> Guanosine 3',5'-bis(diphosphate) + Orthophosphate (R03409, EC 3.6.1.11, 3.6.1.40). Catalysed by exopolyphosphatase / guanosine-5'-triphosphate,3'-diphosphate pyrophosphatase: KPN2242_17200, KPN2242_24415.
  Guanosine 3',5'-bis(diphosphate) <=> GDP. Guanosine 3',5'-bis(diphosphate) + H2O <=> GDP + Diphosphate (R00336, EC 3.1.7.2). Catalysed by GTP diphosphokinase / guanosine-3',5'-bis(diphosphate) 3'-diphosphatase: KPN2242_23060.
  GDP <=> GTP. GTP + Pyruvate <=> GDP + Phosphoenolpyruvate (R00430, EC 2.7.1.40). Catalysed by pyruvate kinase: KPN2242_13625, KPN2242_14825.
  GTP <=> 3',5'-Cyclic GMP. GTP <=> 3',5'-Cyclic GMP + Diphosphate (R00434, EC 4.6.1.1). Catalysed by adenylate cyclase, class 1: cyaA (KPN2242_24525).
  GMP <=> Guanosine. ATP + Guanosine <=> ADP + GMP (R01228, EC 2.7.1.73). Catalysed by inosine kinase: KPN2242_04695.
  Guanine <=> GMP. GMP + Diphosphate <=> Guanine + 5-Phospho-alpha-D-ribose 1-diphosphate (R01229, EC 2.4.2.22, 2.4.2.8). Catalysed by hypoxanthine phosphoribosyltransferase: KPN2242_03105; xanthine phosphoribosyltransferase: KPN2242_03670.
  Xanthine <=> Xanthosine 5'-phosphate. Xanthosine 5'-phosphate + Diphosphate <=> Xanthine + 5-Phospho-alpha-D-ribose 1-diphosphate (R02142, EC 2.4.2.22, 2.4.2.8). Catalysed by hypoxanthine phosphoribosyltransferase: KPN2242_03105; xanthine phosphoribosyltransferase: KPN2242_03670.
  Xanthosine 5'-phosphate <=> Xanthosine. Xanthosine 5'-phosphate + H2O <=> Xanthosine + Orthophosphate (R02719, EC 3.1.3.5). Catalysed by 5'-nucleotidase: KPN2242_06320; 5'/3'-nucleotidase: surE; 5'-nucleotidase / UDP-sugar diphosphatase: ushA.
  Xanthosine <=> Xanthine. Xanthosine + Orthophosphate <=> Xanthine + alpha-D-Ribose 1-phosphate (R02297, EC 2.4.2.1). Catalysed by purine-nucleoside phosphorylase: KPN2242_02340; purine/pyrimidine-nucleoside phosphorylase: KPN2242_04075.
  dGTP <=> dGMP. dGTP + H2O <=> dGMP + Diphosphate (R01855, EC 3.6.1.-). Catalysed by XTP/dITP diphosphohydrolase: KPN2242_20015.
  dGTP <=> Deoxyguanosine. dGTP + H2O <=> Deoxyguanosine + Triphosphate (R01856, EC 3.1.5.1). Catalysed by dGTPase: dgt (KPN2242_03325).
  Deoxyguanosine <=> dGMP. dGMP + H2O <=> Deoxyguanosine + Orthophosphate (R01968, EC 3.1.3.5, 3.1.3.89). Catalysed by 5'-nucleotidase: KPN2242_06320; 5'/3'-nucleotidase: surE; 5'-deoxynucleotidase: KPN2242_16505; 5'-nucleotidase / UDP-sugar diphosphatase: ushA.
  Deoxyguanosine <=> Guanine. Deoxyguanosine + Orthophosphate <=> Guanine + 2-Deoxy-D-ribose 1-phosphate (R01969, EC 2.4.2.1). Catalysed by purine-nucleoside phosphorylase: KPN2242_02340.
  GTP <=> dGTP. GTP + Formate <=> dGTP + CO2 + H2O (R11633, EC 1.1.98.6). Catalysed by ribonucleoside-triphosphate reductase (formate): KPN2242_01285.
  Dihydrofolate <=> Folate. Dihydrofolate + NAD+ <=> Folate + NADH + H+ (R02235, EC 1.5.1.3). Catalysed by dihydrofolate reductase: folA.
  Folate <=> Tetrahydrofolate. Tetrahydrofolate + 2 NAD+ <=> Folate + 2 NADH + 2 H+ (R00937, EC 1.5.1.3). Catalysed by dihydrofolate reductase: folA.
  Tetrahydrofolate <=> 10-Formyltetrahydrofolate. 10-Formyltetrahydrofolate + H2O <=> Formate + Tetrahydrofolate (R00944, EC 3.5.1.10). Catalysed by formyltetrahydrofolate deformylase: purU (KPN2242_14050).
  Folinic acid <=> 5,10-Methenyltetrahydrofolate. ATP + Folinic acid + H+ <=> ADP + Orthophosphate + 5,10-Methenyltetrahydrofolate (R02301, EC 6.3.3.2). Catalysed by 5-formyltetrahydrofolate cyclo-ligase: KPN2242_19865.
  Tetrahydrofolate <=> 10-Formyltetrahydrofolate. L-Methionyl-tRNA + 10-Formyltetrahydrofolate <=> Tetrahydrofolate + N-Formylmethionyl-tRNA (R03940, EC 2.1.2.9). Catalysed by methionyl-tRNA formyltransferase: fmt (KPN2242_21445).
  Tetrahydrofolate <=> 5,10-Methenyltetrahydrofolate. 5'-Phosphoribosylglycinamide + 5,10-Methenyltetrahydrofolate + H2O <=> 5'-Phosphoribosyl-N-formylglycinamide + Tetrahydrofolate (R04326, EC 2.1.2.2). Catalysed by phosphoribosylglycinamide formyltransferase 1: purN.
  Folate <=> Tetrahydrofolate. Tetrahydrofolate + 2 NADP+ <=> Folate + 2 NADPH + 2 H+ (R00940, EC 1.5.1.3). Catalysed by dihydrofolate reductase: folA.
  Dihydrofolate <=> Folate. Dihydrofolate + NADP+ <=> Folate + NADPH + H+ (R02236, EC 1.5.1.3). Catalysed by dihydrofolate reductase: folA.
  Thiosulfate <=> Sulfite. Thiosulfate + Cyanide ion <=> Sulfite + Thiocyanate (R01931, EC 2.8.1.1). Catalysed by thiosulfate/3-mercaptopyruvate sulfurtransferase: sseA; thiosulfate sulfurtransferase: glpE (KPN2242_21980).
  P1,P4-Bis(5'-adenosyl)tetraphosphate <=> ADP. P1,P4-Bis(5'-adenosyl)tetraphosphate + H2O <=> 2 ADP (R00125, EC 3.6.1.41). Catalysed by bis(5'-nucleosyl)-tetraphosphatase (symmetrical): apaH (KPN2242_02660).
  AMP <=> Adenine. AMP + H2O <=> Adenine + D-Ribose 5-phosphate (R00182, EC 3.2.2.4). Catalysed by AMP nucleosidase: KPN2242_15185; pyrimidine/purine-5'-nucleotide nucleosidase: KPN2242_18715.
  Adenosine <=> Adenine. Adenosine + Orthophosphate <=> Adenine + alpha-D-Ribose 1-phosphate (R01561, EC 2.4.2.1). Catalysed by purine-nucleoside phosphorylase: KPN2242_02340; purine-nucleoside/S-methyl-5'-thioadenosine phosphorylase / adenosine deaminase: KPN2242_13530, KPN2242_17630; purine/pyrimidine-nucleoside phosphorylase: KPN2242_04075.
  AMP <=> Adenine. AMP + Diphosphate <=> Adenine + 5-Phospho-alpha-D-ribose 1-diphosphate (R00190, EC 2.4.2.7). Catalysed by adenine phosphoribosyltransferase: KPN2242_04660.
  ATP <=> AMP. ATP + H2O <=> AMP + Diphosphate (R00087, EC 3.6.1.9). Catalysed by nucleoside triphosphate diphosphatase: mazG.
  ATP <=> 3',5'-Cyclic AMP. ATP <=> 3',5'-Cyclic AMP + Diphosphate (R00089, EC 4.6.1.1). Catalysed by adenylate cyclase, class 1: cyaA.
  3',5'-Cyclic AMP <=> AMP. 3',5'-Cyclic AMP + H2O <=> AMP (R00191, EC 3.1.4.53). Catalysed by 3',5'-cyclic-AMP phosphodiesterase: KPN2242_01495, KPN2242_20310.
  dATP <=> dADP. dATP + Pyruvate <=> dADP + Phosphoenolpyruvate (R01138, EC 2.7.1.40). Catalysed by pyruvate kinase: KPN2242_13625, KPN2242_14825.
  dADP <=> dAMP. ATP + dAMP <=> ADP + dADP (R01547, EC 2.7.4.3). Catalysed by adenylate kinase: adk.
  dAMP <=> Deoxyadenosine. dAMP + H2O <=> Deoxyadenosine + Orthophosphate (R02088, EC 3.1.3.5, 3.1.3.89). Catalysed by 5'-nucleotidase: KPN2242_06320; 5'/3'-nucleotidase: surE; 5'-deoxynucleotidase: KPN2242_16505; 5'-nucleotidase / UDP-sugar diphosphatase: ushA.
  Deoxyadenosine <=> Deoxyinosine. Deoxyadenosine + H2O <=> Deoxyinosine + Ammonia (R02556, EC 3.5.4.4). Catalysed by adenosine deaminase: KPN2242_12725.
  Deoxyadenosine <=> Adenine. Deoxyadenosine + Orthophosphate <=> Adenine + 2-Deoxy-D-ribose 1-phosphate (R02557, EC 2.4.2.1). Catalysed by purine-nucleoside phosphorylase: KPN2242_02340.
  ATP <=> dATP. ATP + Formate <=> dATP + CO2 + H2O (R11634, EC 1.1.98.6). Catalysed by ribonucleoside-triphosphate reductase (formate): KPN2242_01285.
  Methanesulfonic acid <=> Sulfite. Methanesulfonic acid + Reduced FMN + Oxygen <=> FMN + Sulfite + H2O + Formaldehyde (R10206, EC 1.14.14.34, 1.14.14.5). Catalysed by FMN reductase: KPN2242_07915; alkanesulfonate monooxygenase: KPN2242_07905, KPN2242_13510, KPN2242_18770.
  Dimethyl sulfide <=> Dimethyl sulfoxide. Dimethyl sulfide + Menaquinone + H2O <=> Dimethyl sulfoxide + Menaquinol (R09501, EC 1.8.5.3). Catalysed by anaerobic dimethyl sulfoxide reductase subunit A: KPN2242_07700; anaerobic dimethyl sulfoxide reductase subunit B: KPN2242_10700; anaerobic dimethyl sulfoxide reductase subunit C: KPN2242_07710.
  L-Methionine <=> L-Methionine S-oxide. L-Methionine + Thioredoxin disulfide + H2O <=> L-Methionine S-oxide + Thioredoxin (R02025, EC 1.8.4.14). Catalysed by L-methionine (R)-S-oxide reductase: KPN2242_14715, KPN2242_25221.
  Cob(I)yrinate a,c diamide <=> Adenosyl cobyrinate a,c diamide. Cob(I)yrinate a,c diamide + ATP <=> Adenosyl cobyrinate a,c diamide + Triphosphate (R05220, EC 2.5.1.17). Catalysed by cob(I)alamin adenosyltransferase: KPN2242_20550; cob(I)alamin adenosyltransferase: KPN2242_09450.
  1-(5'-Phosphoribosyl)-5-amino-4-imidazolecarboxamide <=> 5-Amino-4-imidazolecarboxyamide. 1-(5'-Phosphoribosyl)-5-amino-4-imidazolecarboxamide + Diphosphate <=> 5-Amino-4-imidazolecarboxyamide + 5-Phospho-alpha-D-ribose 1-diphosphate (R04378, EC 2.4.2.7). Catalysed by adenine phosphoribosyltransferase: KPN2242_04660.
  IMP <=> Inosine. ATP + Inosine <=> ADP + IMP (R01131, EC 2.7.1.73). Catalysed by inosine kinase: KPN2242_04695.
  Hypoxanthine <=> Adenine. Adenine + H2O <=> Hypoxanthine + Ammonia (R01244, EC 3.5.4.2). Catalysed by adenine deaminase: KPN2242_15825.
  Hypoxanthine <=> Deoxyinosine. Deoxyinosine + Orthophosphate <=> Hypoxanthine + 2-Deoxy-D-ribose 1-phosphate (R02748, EC 2.4.2.1). Catalysed by purine-nucleoside phosphorylase: KPN2242_02340.
  IMP <=> Hypoxanthine. IMP + Diphosphate <=> Hypoxanthine + 5-Phospho-alpha-D-ribose 1-diphosphate (R01132, EC 2.4.2.8). Catalysed by hypoxanthine phosphoribosyltransferase: KPN2242_03105.
  IMP <=> GMP. IMP + Ammonia + NADP+ <=> GMP + NADPH + H+ (R01134, EC 1.7.1.7). Catalysed by GMP reductase: KPN2242_02970.
  Dimethylallyl diphosphate <=> tRNA containing 6-isopentenyladenosine. Dimethylallyl diphosphate + tRNA adenine <=> Diphosphate + tRNA containing 6-isopentenyladenosine (R01122, EC 2.5.1.75). Catalysed by tRNA dimethylallyltransferase: miaA (KPN2242_00900).
  3-Methyl-2-oxobutanoic acid <=> L-Valine. L-Valine + Pyruvate <=> 3-Methyl-2-oxobutanoic acid + L-Alanine (R01215, EC 2.6.1.66). Catalysed by valine--pyruvate aminotransferase: avtA (KPN2242_22740); alanine-synthesizing transaminase: KPN2242_16500.
  2-Oxobutanoate <=> Propanoyl-CoA. 2-Oxobutanoate + CoA <=> Propanoyl-CoA + Formate (R06987, EC 2.3.1.54). Catalysed by formate C-acetyltransferase: KPN2242_07725, KPN2242_14405.
  alpha-D-Glucose <=> D-Fructose (R00878, EC 5.3.1.5). Catalysed by xylose isomerase: KPN2242_01740, KPN2242_22705.
  D-Fructose <=> D-Fructose 6-phosphate. ATP + D-Fructose <=> ADP + D-Fructose 6-phosphate (R00760, EC 2.7.1.4). Catalysed by fructokinase: KPN2242_04085, KPN2242_05365, KPN2242_18340.
  D-Fructose 1-phosphate <=> Glycerone phosphate. D-Fructose 1-phosphate <=> Glycerone phosphate + D-Glyceraldehyde (R02568, EC 4.1.2.13). Catalysed by fructose-bisphosphate aldolase, class II: KPN2242_04145, KPN2242_19900, KPN2242_24020; fructose-bisphosphate aldolase, class I: KPN2242_15800.
  D-Fructose 1-phosphate <=> D-Fructose 1,6-bisphosphate. ATP + D-Fructose 1-phosphate <=> ADP + D-Fructose 1,6-bisphosphate (R13203, EC 2.7.1.56). Catalysed by 1-phosphofructokinase: fruK (KPN2242_16055).
  D-Mannose <=> D-Mannose 6-phosphate. Protein N(pi)-phospho-L-histidine + D-Mannose <=> Protein histidine + D-Mannose 6-phosphate (R02630, EC 2.7.1.191). Catalysed by mannose PTS system EIIA component: KPN2242_05590; mannose PTS system EIIAB component: KPN2242_14630; mannose PTS system EIIC component: KPN2242_14635; mannose PTS system EIID component: KPN2242_14640.
